272831.7 (emmamglass/PATHGENN): Fatty acid biosynthesis
Organism: Neisseria meningitidis FAM18
40 reactions and 13 genes.
The model file names no subsystems; reactions are grouped by the subsystem or pathway that their identifiers have in BiGG, VMH, KEGG or MetaCyc, so a group may be only a fragment of its pathway.
The model names genes by KEGG entries, such as nme:NMB0336. These are probably homologs, not this organism's own genes.

1. C-acyltransferase(decarboxylating, oxoacyl- and enoyl-reducing) (rxn31275_c), EC 1.3.1.9, 2.3.1.86
   Myristoyl-ACP + NAD ⇌ (2E)-Tetradecenoyl-[acp] + NADH + 2 H+  (cytosol)
   Genes: nme:NMB0336

2. C-acyltransferase(decarboxylating, oxoacyl- and enoyl-reducing and (rxn30116_c), EC 1.3.1.10, 2.3.1.85
   NADP + Myristoyl-ACP ⇌ NADPH + 2 H+ + (2E)-Tetradecenoyl-[acp]  (cytosol)
   Genes: nme:NMB0336

3. Fatty-Acid Synthase (rxn31326_c), EC 2.3.1.85, 2.3.1.86, 4.2.1.59
   HMA ⇌ H2O + (2E)-Tetradecenoyl-[acp]  (cytosol)
   Genes: nmc:NMC0170

4. Fatty-Acid Synthase (rxn31323_c), EC 2.3.1.85, 2.3.1.86, 4.2.1.58
   (R)-3-Hydroxyoctanoyl-[acyl-carrier protein] ⇌ H2O + (2E)-Octenoyl-[acp]  (cytosol)
   Genes: nmc:NMC0170

5. Enoyl-[Acyl-Carrier-Protein] Reductase (Nadph) (N-C8:0) (rxn34718_c), EC 1.3.1.10, 1.3.1.39, 2.3.1.85
   (2E)-Octenoyl-[acp] + NADPH + H+ ⇌ Octanoyl-ACP + NADP  (cytosol)
   Genes: nme:NMB0336

6. Trans Oct-2-Enoyl-[Acp] Reductase (rxn25746_c), EC 1.3.1.9, 2.3.1.86
   NAD + Octanoyl-ACP ⇌ NADH + H+ + (2E)-Octenoyl-[acp]  (cytosol)
   Genes: nme:NMB0336

7. 3-oxo-decanoyl-[acyl-carrier protein] synthase (rxn38486_c), EC 2.3.1.179, 2.3.1.180, 2.3.1.41
   Octanoyl-ACP + Malonyl-acyl-carrierprotein- ⇌ CO2 + 3-oxodecanoyl-acp + ACP  (cytosol)
   Genes: nmc:NMC1617 or nmd:NMBG2136_0223

8. (3R)-3-Hydroxydecanoyl-[acyl-carrier-protein]:NADP+ oxidoreductase (rxn31255_c), EC 1.1.1.100, 2.3.1.85, 2.3.1.86
   NADP + (R)-3-Hydroxydecanoyl-[acyl-carrier protein] ⇌ 3-oxodecanoyl-acp + NADPH + H+  (cytosol)
   Genes: nmd:NMBG2136_0298

9. FabD (rxn30156_c), EC 2.3.1.39, 2.3.1.85, 2.3.1.86
   H+ + Malonyl-CoA + ACP ⇌ Malonyl-acyl-carrierprotein- + CoA  (cytosol)
   Genes: nmd:NMBG2136_0301

10. 3-oxo-hexanoyl-[acyl-carrier protein] synthase (rxn38482_c), EC 2.3.1.179, 2.3.1.180, 2.3.1.41
   Butyryl-ACP + Malonyl-acyl-carrierprotein- ⇌ CO2 + 3-Oxohexanoyl-[acp] + ACP  (cytosol)
   Genes: nmc:NMC1617 or nmd:NMBG2136_0223

11. 3-Hydroxyhexanoyl-[Acyl-Carrier Protein] Reductase (rxn38484_c), EC 1.1.1.100, 2.3.1.85, 2.3.1.86
   NADP + D-3-Hydroxyhexanoyl-[acp] ⇌ 3-Oxohexanoyl-[acp] + NADPH  (cytosol)
   Genes: nmd:NMBG2136_0298

12. 3-oxoacyl-[acyl-carrier-protein] synthase (rxn31276_c), EC 2.3.1.179, 2.3.1.180, 2.3.1.41
   Myristoyl-ACP + Malonyl-acyl-carrierprotein- ⇌ CO2 + 3-oxohexadecanoyl-acp + ACP  (cytosol)
   Genes: nmc:NMC1617 or nmd:NMBG2136_0223

13. (3R)-3-Hydroxypalmitoyl-[acyl-carrier-protein]:NADP+ oxidoreductase (rxn31257_c), EC 1.1.1.100, 2.3.1.85, 2.3.1.86
   NADP + 2 H+ + R-3-hydroxypalmitoyl-acyl-carrierprotein- ⇌ 3-oxohexadecanoyl-acp + NADPH  (cytosol)
   Genes: nmd:NMBG2136_0298

14. Beta-Ketoacyl-Acp Synthetase (rxn38490_c), EC 2.3.1.179, 2.3.1.180, 2.3.1.41
   Dodecanoyl-ACP + Malonyl-acyl-carrierprotein- ⇌ CO2 + 3-oxotetradecanoyl-acp + ACP  (cytosol)
   Genes: nmc:NMC1617 or nmd:NMBG2136_0223

15. 3-Oxo-Meristoyl-[Acyl-Carrier Protein] Reductase (rxn38492_c), EC 1.1.1.100, 2.3.1.85, 2.3.1.86
   NADP + HMA ⇌ 3-oxotetradecanoyl-acp + NADPH  (cytosol)
   Genes: nmd:NMBG2136_0298

16. 3-oxo-octanoyl-[acyl-carrier protein] synthase (rxn38485_c), EC 2.3.1.179, 2.3.1.180, 2.3.1.41
   H+ + Hexanoyl-ACP + Malonyl-acyl-carrierprotein- ⇌ CO2 + 3-oxooctanoyl-acp + ACP  (cytosol)
   Genes: nmc:NMC1617 or nmd:NMBG2136_0223

17. (3R)-3-Hydroxyoctanoyl-[acyl-carrier-protein]:NADP+ oxidoreductase (rxn31256_c), EC 1.1.1.100, 2.3.1.85, 2.3.1.86
   NADP + (R)-3-Hydroxyoctanoyl-[acyl-carrier protein] ⇌ 3-oxooctanoyl-acp + NADPH + H+  (cytosol)
   Genes: nmd:NMBG2136_0298

18. Acetoacetyl-[Acyl-Carrier Protein] Synthase (rxn37965_c), EC 2.3.1.179, 2.3.1.180, 2.3.1.41
   Acetyl-ACP + Malonyl-acyl-carrierprotein- ⇌ CO2 + Acetoacetyl-ACP + ACP  (cytosol)
   Genes: nmc:NMC1617 or nmd:NMBG2136_0223

19. (3R)-3-Hydroxybutanoyl-[acyl-carrier protein]:NADP+ oxidoreductase (rxn31254_c), EC 1.1.1.100, 2.3.1.85, 2.3.1.86
   NADP + (R)-3-Hydroxybutanoyl-[acyl-carrier protein] ⇌ Acetoacetyl-ACP + NADPH  (cytosol)
   Genes: nmd:NMBG2136_0298

20. 3-oxo-dodecanoyl-[acyl-carrier protein] synthase (rxn38487_c), EC 2.3.1.179, 2.3.1.180, 2.3.1.41
   Decanoyl-ACP + Malonyl-acyl-carrierprotein- ⇌ CO2 + 3-oxododecanoyl-acp + ACP  (cytosol)
   Genes: nmc:NMC1617 or nmd:NMBG2136_0223

21. 3-Oxo-Dodecanoyl-[Acyl-Carrier Protein] Reductase (rxn38489_c), EC 1.1.1.100, 2.3.1.85, 2.3.1.86
   NADP + D-3-Hydroxydodecanoyl-[acp] ⇌ 3-oxododecanoyl-acp + NADPH  (cytosol)
   Genes: nmd:NMBG2136_0298

22. 3-Oxoacyl-[Acyl-Carrier-Protein] Synthase Homolog (rxn30096_c), EC 2.3.1.-, 2.3.1.179, 2.3.1.41
   H+ + hexadecanoyl-acp + Malonyl-acyl-carrierprotein- ⇌ 3-Oxostearoyl-[acp] + CO2 + ACP  (cytosol)
   Genes: nmc:NMC1617 or nmd:NMBG2136_0223

23. acetyl-CoA:[acyl-carrier-protein] S-acetyltransferase (rxn05349_c), EC 2.3.1.179, 2.3.1.180, 2.3.1.38
   Acetyl-CoA + ACP → CoA + Acetyl-ACP  (cytosol)

24. Fatty-Acid Synthase (rxn31322_c), EC 2.3.1.85, 2.3.1.86, 4.2.1.58
   D-3-Hydroxyhexanoyl-[acp] ⇌ H2O + (2E)-Hexenoyl-[acp]  (cytosol)
   Genes: nmc:NMC0170

25. Enoyl-[Acyl-Carrier-Protein] Reductase (Nadph) (N-C6:0) (rxn34717_c), EC 1.3.1.10, 1.3.1.39, 2.3.1.85
   (2E)-Hexenoyl-[acp] + NADPH + H+ ⇌ Hexanoyl-ACP + NADP  (cytosol)
   Genes: nme:NMB0336

26. Trans Hex-2-Enoyl-[Acp]-Reductase (rxn25745_c), EC 1.3.1.9, 2.3.1.86
   NAD + Hexanoyl-ACP ⇌ NADH + H+ + (2E)-Hexenoyl-[acp]  (cytosol)
   Genes: nme:NMB0336

27. Fatty-Acid Synthase (rxn31324_c), EC 2.3.1.85, 2.3.1.86, 4.2.1.58
   (R)-3-Hydroxydecanoyl-[acyl-carrier protein] ⇌ H2O + H+ + (2E)-Decenoyl-[acp]  (cytosol)
   Genes: nmc:NMC0170

28. 2enoyl-acp reductase (c10:0) (rxn31272_c), EC 1.3.1.9, 2.3.1.86
   Decanoyl-ACP + NAD ⇌ (2E)-Decenoyl-[acp] + NADH + 2 H+  (cytosol)
   Genes: nme:NMB0336

29. Enoyl-[Acyl-Carrier-Protein] Reductase (Nadph) (N-C10:0) (rxn34709_c), EC 1.3.1.10, 2.3.1.85
   NADPH + 2 H+ + (2E)-Decenoyl-[acp] ⇌ NADP + Decanoyl-ACP  (cytosol)
   Genes: nme:NMB0336

30. Crotonoyl-[Acyl-Carrier-Protein] Hydratase (rxn31321_c), EC 4.2.1.58
   (R)-3-Hydroxybutanoyl-[acyl-carrier protein] ⇌ H2O + But-2-enoyl-[acyl-carrier protein]  (cytosol)
   Genes: nmc:NMC0170

31. 2enoyl-acp reductase (c4:0) (rxn31253_c), EC 1.3.1.9, 2.3.1.86
   Butyryl-ACP + NAD ⇌ But-2-enoyl-[acyl-carrier protein] + NADH + 2 H+  (cytosol)
   Genes: nme:NMB0336

32. Enoyl-[Acyl-Carrier-Protein] Reductase (Nadph) (N-C4:0) (rxn34716_c), EC 1.3.1.10
   NADPH + 2 H+ + But-2-enoyl-[acyl-carrier protein] ⇌ NADP + Butyryl-ACP  (cytosol)
   Genes: nme:NMB0336

33. Fatty-Acid Synthase (rxn31325_c), EC 2.3.1.85, 2.3.1.86, 4.2.1.58
   D-3-Hydroxydodecanoyl-[acp] ⇌ H2O + (2E)-Dodecenoyl-[acp]  (cytosol)
   Genes: nmc:NMC0170

34. Trans Dodec-2-Enoyl-[Acp] Reductase (rxn25749_c), EC 1.3.1.9, 2.3.1.86
   Dodecanoyl-ACP + NAD ⇌ (2E)-Dodecenoyl-[acp] + NADH + 2 H+  (cytosol)
   Genes: nme:NMB0336

35. Enoyl-[Acyl-Carrier-Protein] Reductase (Nadph) (N-C12:0) (rxn34710_c), EC 1.3.1.10, 1.3.1.39, 2.3.1.85
   NADPH + 2 H+ + (2E)-Dodecenoyl-[acp] ⇌ NADP + Dodecanoyl-ACP  (cytosol)
   Genes: nme:NMB0336

36. Fatty-Acid Synthase (rxn31327_c), EC 2.3.1.85, 2.3.1.86, 4.2.1.61
   R-3-hydroxypalmitoyl-acyl-carrierprotein- + 2 H+ ⇌ H2O + (2E)-Hexadecenoyl-[acp]  (cytosol)
   Genes: nmc:NMC0170

37. Hexadecanoyl-[Acyl-Carrier Protein:Malonyl-Coa (rxn31887_c), EC 1.3.1.10, 2.3.1.85
   (2E)-Hexadecenoyl-[acp] + NADPH + H+ ⇌ hexadecanoyl-acp + NADP  (cytosol)
   Genes: nme:NMB0336

38. 2enoyl-acp reductase (c16:0) (rxn31277_c), EC 1.3.1.9, 2.3.1.86
   NAD + hexadecanoyl-acp ⇌ NADH + H+ + (2E)-Hexadecenoyl-[acp]  (cytosol)
   Genes: nme:NMB0336

39. Acyl-Coenzyme A Ligase (rxn37337_c), EC 6.2.1.3
   Palmitate + ATP + CoA → Palmitoyl-CoA + PPi + AMP + H+  (cytosol)
   Genes: bgm:CAL15_20670 or nmc:NMC1207 or nmc:NMC1472

40. ACCOACr (rxn38011_c), EC 6.4.1.2
   ATP + Acetyl-CoA + H2CO3 → ADP + Phosphate + H+ + Malonyl-CoA  (cytosol)
   Genes: nmc:NMC0357 or nms:NMBM01240355_0677 or nmd:NMBG2136_1064 or nmc:NMC0358

Genes: nme:NMB0336, nmc:NMC0170, bgm:CAL15_20670, nmc:NMC1207, nmc:NMC1472, nmd:NMBG2136_0298, nmd:NMBG2136_0301, nmc:NMC0357, nms:NMBM01240355_0677, nmd:NMBG2136_1064, nmc:NMC0358, nmc:NMC1617, nmd:NMBG2136_0223